One subsystem of AGORA2 Escherichia coli KTE235, a genome-scale metabolic model of Escherichia coli KTE235, version 2.01: 12 reactions and 22 genes.

1. Alanyl Aminopeptidase (Cys-Gly), EC 3.4.11.1, 3.4.11.2, 3.4.11.23, 3.4.13.-, 3.4.13.18
   L-cysteinylglycine + H2O => L-cysteine + Glycine  (cytosol)
   Genes: (WP_001018194.1 or A195_RS02135) or A195_RS03805 or A195_RS14050 or A195_RS21695 or A195_RS01450 or A195_RS22235 or (A195_RS13150 or WP_000133560.1) or (A195_RS22235 or A195_RS03370)
   Rhea 28786; KEGG R00899; MetaNetX MNXR95828

2. Gamma-Glutamylcysteine Synthetase, EC 6.3.2.2
   ATP + L-cysteine + L-glutamate => ADP + gamma-L-Glutamyl-L-cysteine + H+ + phosphate  (cytosol)
   Genes: WP_000611791.1 or A195_RS12155
   Rhea 13288; KEGG R00894; MetaNetX MNXR100074

3. Glutathione Synthetase, EC 6.3.2.3
   ATP + gamma-L-Glutamyl-L-cysteine + Glycine => ADP + Reduced glutathione + H+ + phosphate  (cytosol)
   Genes: WP_000593273.1 or A195_RS10785
   Rhea 13560; KEGG R00497; MetaNetX MNXR100450

4. Glutathione: 15-HPETE oxidoreductase
   15(S)-HPETE(1-) + 2 Reduced glutathione <=> Oxidized glutathione + H2O + (15S)-15-Hydroxy-5,8,11-cis-13-trans-eicosatetraenoate  (cytosol)
   Genes: WP_001154187.1 or A195_RS17500

5. glutathione disulfide reductase, EC 1.8.1.7
   2 Reduced glutathione + NADP+ <=> Oxidized glutathione + H+ + NADPH  (cytosol)
   Genes: A195_RS07725
   MetaNetX MNXR2826

6. Glutathione Peroxidase, EC 1.11.1.9
   2 Reduced glutathione + Hydrogen peroxide => Oxidized glutathione + 2 H2O  (cytosol)
   Genes: (WP_001154187.1 or A195_RS17500) or (A195_RS17500 or WP_001154187.1)
   MetaNetX MNXR2828

7. Glutathione:poly(4-glutamyl-cysteinyl)glycine 4-glutamylcysteinyltransferase
   (gamma-Glutamylcysteine)n-glycine + Reduced glutathione <=> [Glu(-Cys)]n+1-Gly + Glycine  (cytosol)
   Genes: WP_000595115.1

8. 5-Oxoproline Amidohydrolase (ATP-Hydrolysing) (Ir), EC 3.5.2.9
   5-oxoprolinate + ATP + 2 H2O => ADP + L-glutamate + H+ + phosphate  (cytosol)
   Genes: A195_RS10830 or WP_000105566.1
   MetaNetX MNXR33124

9. (5-Glutamyl)-peptide:amino-acid 5-glutamyltransferase, EC 2.3.2.2
   L-3-Cyanoalanine + L-glutamate + H+ <=> gamma-Glutamyl-beta-cyanoalanine + H2O  (cytosol)
   Genes: A195_RS08100
   MetaNetX MNXR74185

10. (5-Glutamyl)-peptide:amino-acid 5-glutamyltransferase, EC 2.3.2.2
   L-3-Cyanoalanine + L-glutamate + 2 H+ => gamma-Glutamyl-3-aminopropiononitrile + CO2 + H2O  (cytosol)
   Genes: A195_RS08100
   MetaNetX MNXR79647

11. Gamma-glutamyltransferase, EC 2.3.2.2
   L-cysteinylglycine + L-glutamate => Reduced glutathione + H2O  (cytosol)
   Genes: A195_RS08100
   MetaNetX MNXR31648

12. trypanothione:hydroperoxide oxidoreductase
   N1,N8-Bis(glutathionyl)spermidine + Hydroperoxide <=> H2O + ROH + Trypanothione disulfide  (cytosol)
   Genes: WP_001068682.1

Genes: A195_RS08100, WP_001018194.1, A195_RS02135, A195_RS03805, A195_RS14050, A195_RS21695, A195_RS01450, A195_RS22235, A195_RS13150, WP_000133560.1, A195_RS03370, WP_000611791.1, A195_RS12155, WP_001154187.1, A195_RS17500, A195_RS07725, WP_000593273.1, A195_RS10785, A195_RS10830, WP_000105566.1, WP_000595115.1, WP_001068682.1

Subsystem: Glutathione metabolism